Enterobacter_3 (cgj-tang/MAMBO_MCMC_run): Fructose and mannose metabolism
Organism: Enterobacter sp. 638
14 reactions and 16 genes.
The model file names no subsystems; reactions are grouped by the subsystem or pathway that their identifiers have in BiGG, VMH, KEGG or MetaCyc, so a group may be only a fragment of its pathway.

- Allulose 6-phosphate ⇌ H+ + D-fructose-6-phosphate in the cytosol_0. D allulose 6 phosphate 3 epimerase (EC 5.1.3.-), encoded by fig|399742.10.peg.2788.
- L-Fuculose1-phosphate ⇌ Glycerone-phosphate + L-Lactaldehyde in the cytosol_0. L-Fuculose-1-phosphate lactaldehyde-lyase (EC 4.1.2.17), encoded by fig|399742.10.peg.3727.
- D-fructose-1-phosphate ⇌ Glycerone-phosphate + D-Glyceraldehyde in the cytosol_0. D-Fructose 1-phosphate D-glyceraldehyde-3-phosphate-lyase (EC 4.1.2.13), encoded by fig|399742.10.peg.3498.
- L-Rhamnulose 1-phosphate ⇌ Glycerone-phosphate + L-Lactaldehyde in the cytosol_0. L-Rhamnulose-1-phosphate lactaldehyde-lyase (EC 4.1.2.19), encoded by fig|399742.10.peg.4235.
- ATP + D-Glyceraldehyde ⇌ ADP + H+ + Glyceraldehyde3-phosphate in the cytosol_0. ATP:D-glyceraldehyde 3-phosphotransferase (EC 2.7.1.28), encoded by fig|399742.10.peg.3398.
- ATP + L-Fucose ⇌ ADP + H+ + L-Fucose 1-phosphate in the cytosol_0. ATP:6-deoxy-L-galactose 1-phosphotransferase (EC 2.7.1.52), encoded by fig|399742.10.peg.2912.
- ATP + D-Fructose ⇌ ADP + H+ + D-fructose-1-phosphate in the cytosol_0. ATP:D-fructose 1-phosphotransferase (EC 2.7.1.3), encoded by fig|399742.10.peg.317.
- ATP + D-fructose-1-phosphate ⇌ ADP + H+ + D-fructose-1,6-bisphosphate in the cytosol_0. ATP:D-fructose-1-phosphate 6-phosphotransferase (EC 2.7.1.56), encoded by ((fig|399742.10.peg.2912) and unknown gene) or (fig|399742.10.peg.1384).
- NADP + GDP-L-fucose ⇌ NADPH + H+ + GDP-4-dehydro-D-rhamnose in the cytosol_0. GDP-L-fucose:NADP+ 4-oxidoreductase (3,5-epimerizing) (EC 1.1.1.271), encoded by fig|399742.10.peg.2813.
- L-Rhamnose ⇌ L-Rhamnulose in the cytosol_0. L-Rhamnose ketol-isomerase (EC 5.3.1.14), encoded by (fig|399742.10.peg.4234) or (fig|399742.10.peg.4234).
- ATP + L-Rhamnulose ⇌ ADP + H+ + L-Rhamnulose 1-phosphate in the cytosol_0. ATP:L-rhamnulose 1-phosphotransferase (EC 2.7.1.5), encoded by fig|399742.10.peg.4233.
- D-mannose-6-phosphate ⇌ D-Mannose1-phosphate in the cytosol_0. D-Mannose 6-phosphate 1,6-phosphomutase (EC 5.4.2.8), encoded by (fig|399742.10.peg.2809) or (fig|399742.10.peg.2791).
- GTP + D-Mannose1-phosphate ⇌ PPi + GDP-mannose in the cytosol_0. GTP:alpha-D-mannose-1-phosphate guanylyltransferase (EC 2.7.7.13), encoded by ((fig|399742.10.peg.2810) or (fig|399742.10.peg.2792)) or ((fig|399742.10.peg.2810) or (fig|399742.10.peg.2792)).
- GDP-mannose → H2O + GDP-4-dehydro-D-rhamnose in the cytosol_0. GDP mannose 4 6 hydro lyase GDP 4 dehydro 6 deoxy D mannose forming (EC 4.2.1.47), encoded by fig|399742.10.peg.2814.

Genes: fig|399742.10.peg.2814, fig|399742.10.peg.2810, fig|399742.10.peg.2792, fig|399742.10.peg.3398, fig|399742.10.peg.2912, fig|399742.10.peg.1384, fig|399742.10.peg.2788, fig|399742.10.peg.3727, fig|399742.10.peg.4233, fig|399742.10.peg.317, fig|399742.10.peg.3498, fig|399742.10.peg.2813, fig|399742.10.peg.4234, fig|399742.10.peg.4235, fig|399742.10.peg.2809, fig|399742.10.peg.2791